One subsystem of C_reinhardtii_iCre1355_auto (ankueken/network_reduction_by_balanced_complexes), a genome-scale metabolic model of an organism or community that the file does not name: 35 reactions.
The model file names no subsystems; reactions are grouped by the subsystem or pathway that their identifiers have in BiGG, VMH, KEGG or MetaCyc, so a group may be only a fragment of its pathway.

- (S)-3-Hydroxyoctadecanoyl-CoA => H2O + Trans-Octadec-2-enoyl-CoA in the cytosol. 3-hydroxyacyl-CoA dehydratase (3-hydroxyoctadecanoyl-CoA) (EC 4.2.1.134, 4.2.1.17), no gene assigned.
- Acetyl-CoA + Carboxybiotin-carboxyl-carrier protein + H+ => Holo-[carboxylase] + Malonyl CoA C24H33N7O19P3S in the chloroplast. Acetyl-CoA carboxylase (EC 6.4.1.2), no gene assigned.
- Holo-[carboxylase] + Malonyl CoA C24H33N7O19P3S => Acetyl-CoA + Carboxybiotin-carboxyl-carrier protein + H+ in the chloroplast. Acetyl-CoA carboxylase (EC 6.4.1.2), no gene assigned.
- Acetyl-CoA + ACP => Acetyl-ACP + Coenzyme A in the chloroplast. Acetyl-CoA ACP transacylase (EC 2.3.1.-, 2.3.1.179, 2.3.1.180), no gene assigned.
- Acetyl-ACP + Malonyl-[acyl-carrier protein] => ACP + Acetoacetyl-ACP + CO2 in the chloroplast. Beta-ketoacyl-ACP synthase (EC 2.3.1.-, 2.3.1.179, 2.3.1.180), no gene assigned.
- ACP + Malonyl CoA C24H33N7O19P3S => Coenzyme A + Malonyl-[acyl-carrier protein] in the chloroplast. Malonyl-CoA-ACP transacylase (EC 2.3.1.-, 2.3.1.0, 2.3.1.39), no gene assigned.
- Coenzyme A + Malonyl-[acyl-carrier protein] => ACP + Malonyl CoA C24H33N7O19P3S in the chloroplast. Malonyl-CoA-ACP transacylase (EC 2.3.1.-, 2.3.1.0, 2.3.1.39), no gene assigned.
- Crotonoyl-CoA + H2O => (S)-3-Hydroxybutanoyl-CoA in the peroxisome. 3-hydroxyacyl-CoA dehydratase (3-hydroxybutanoyl-CoA) (EC 4.2.1.150, 4.2.1.17, 4.2.1.55), no gene assigned.
- (S)-3-Hydroxybutanoyl-CoA + Nicotinamide adenine dinucleotide => Acetoacetyl-CoA + H+ + Nicotinamide adenine dinucleotide - reduced in the peroxisome. 3-hydroxyacyl-CoA dehydrogenase (acetoacetyl-CoA) (EC 1.1.1.35), no gene assigned.
- Acetoacetyl-CoA + H+ + Nicotinamide adenine dinucleotide - reduced => (S)-3-Hydroxybutanoyl-CoA + Nicotinamide adenine dinucleotide in the peroxisome. 3-hydroxyacyl-CoA dehydrogenase (acetoacetyl-CoA) (EC 1.1.1.35), no gene assigned.
- (S)-3-Hydroxybutanoyl-CoA => Crotonoyl-CoA + H2O in the peroxisome. 3-hydroxyacyl-CoA dehydratase (3-hydroxybutanoyl-CoA) (EC 4.2.1.150, 4.2.1.17, 4.2.1.55), no gene assigned.
- H2O + Trans-Hex-2-enoyl-CoA => (S)-3-Hydroxyhexanoyl-CoA in the peroxisome. 3-hydroxyacyl-CoA dehydratase (3-hydroxyhexanoyl-CoA) (EC 4.2.1.17, 4.2.1.74), no gene assigned.
- (S)-3-Hydroxyhexanoyl-CoA + Nicotinamide adenine dinucleotide => 3-Oxohexanoyl-CoA + H+ + Nicotinamide adenine dinucleotide - reduced in the peroxisome. 3-hydroxyacyl-CoA dehydrogenase (3-oxohexanoyl-CoA) (EC 1.1.1.211, 1.1.1.35), no gene assigned.
- 3-Oxohexanoyl-CoA + H+ + Nicotinamide adenine dinucleotide - reduced => (S)-3-Hydroxyhexanoyl-CoA + Nicotinamide adenine dinucleotide in the peroxisome. 3-hydroxyacyl-CoA dehydrogenase (3-oxohexanoyl-CoA) (EC 1.1.1.211, 1.1.1.35), no gene assigned.
- (S)-3-Hydroxyhexanoyl-CoA => H2O + Trans-Hex-2-enoyl-CoA in the peroxisome. 3-hydroxyacyl-CoA dehydratase (3-hydroxyhexanoyl-CoA) (EC 4.2.1.17, 4.2.1.74), no gene assigned.
- H2O + Trans-Oct-2-enoyl-CoA => (S)-3-Hydroxyoctanoyl-CoA in the peroxisome. 3-hydroxyacyl-CoA dehydratase (3-hydroxyoctanoyl-CoA) (EC 4.2.1.17, 4.2.1.74), no gene assigned.
- (S)-3-Hydroxyoctanoyl-CoA + Nicotinamide adenine dinucleotide => 3-Oxooctanoyl-CoA + H+ + Nicotinamide adenine dinucleotide - reduced in the peroxisome. 3-hydroxyacyl-CoA dehydrogenase (3-oxooctanoyl-CoA) (EC 1.1.1.211, 1.1.1.35), no gene assigned.
- 3-Oxooctanoyl-CoA + H+ + Nicotinamide adenine dinucleotide - reduced => (S)-3-Hydroxyoctanoyl-CoA + Nicotinamide adenine dinucleotide in the peroxisome. 3-hydroxyacyl-CoA dehydrogenase (3-oxooctanoyl-CoA) (EC 1.1.1.211, 1.1.1.35), no gene assigned.
- (S)-3-Hydroxyoctanoyl-CoA => H2O + Trans-Oct-2-enoyl-CoA in the peroxisome. 3-hydroxyacyl-CoA dehydratase (3-hydroxyoctanoyl-CoA) (EC 4.2.1.17, 4.2.1.74), no gene assigned.
- Trans-Dec-2-enoyl-CoA + H2O => (S)-3-Hydroxydecanoyl-CoA in the peroxisome. 3-hydroxyacyl-CoA dehydratase (3-hydroxydecanoyl-CoA) (EC 4.2.1.17, 4.2.1.74), no gene assigned.
- (S)-3-Hydroxydecanoyl-CoA + Nicotinamide adenine dinucleotide => 3-Oxodecanoyl-CoA + H+ + Nicotinamide adenine dinucleotide - reduced in the peroxisome. 3-hydroxyacyl-CoA dehydrogenase (3-oxodecanoyl-CoA) (EC 1.1.1.211, 1.1.1.35), no gene assigned.
- 3-Oxodecanoyl-CoA + H+ + Nicotinamide adenine dinucleotide - reduced => (S)-3-Hydroxydecanoyl-CoA + Nicotinamide adenine dinucleotide in the peroxisome. 3-hydroxyacyl-CoA dehydrogenase (3-oxodecanoyl-CoA) (EC 1.1.1.211, 1.1.1.35), no gene assigned.
- (S)-3-Hydroxydecanoyl-CoA => Trans-Dec-2-enoyl-CoA + H2O in the peroxisome. 3-hydroxyacyl-CoA dehydratase (3-hydroxydecanoyl-CoA) (EC 4.2.1.17, 4.2.1.74), no gene assigned.
- Trans-Dodec-2-enoyl-CoA + H2O => (S)-3-Hydroxydodecanoyl-CoA in the peroxisome. 3-hydroxyacyl-CoA dehydratase (3-hydroxydodecanoyl-CoA) (EC 4.2.1.17, 4.2.1.74), no gene assigned.
- (S)-3-Hydroxydodecanoyl-CoA + Nicotinamide adenine dinucleotide => 3-Oxododecanoyl-CoA + H+ + Nicotinamide adenine dinucleotide - reduced in the peroxisome. 3-hydroxyacyl-CoA dehydrogenase (3-oxododecanoyl-CoA) (EC 1.1.1.211, 1.1.1.35), no gene assigned.
- 3-Oxododecanoyl-CoA + H+ + Nicotinamide adenine dinucleotide - reduced => (S)-3-Hydroxydodecanoyl-CoA + Nicotinamide adenine dinucleotide in the peroxisome. 3-hydroxyacyl-CoA dehydrogenase (3-oxododecanoyl-CoA) (EC 1.1.1.211, 1.1.1.35), no gene assigned.
- (S)-3-Hydroxydodecanoyl-CoA => Trans-Dodec-2-enoyl-CoA + H2O in the peroxisome. 3-hydroxyacyl-CoA dehydratase (3-hydroxydodecanoyl-CoA) (EC 4.2.1.17, 4.2.1.74), no gene assigned.
- H2O + Trans-Tetradec-2-enoyl-CoA => (S)-3-Hydroxytetradecanoyl-CoA in the peroxisome. 3-hydroxyacyl-CoA dehydratase (3-hydroxytetradecanoyl-CoA) (EC 4.2.1.17, 4.2.1.74), no gene assigned.
- (S)-3-Hydroxytetradecanoyl-CoA + Nicotinamide adenine dinucleotide => 3-Oxotetradecanoyl-CoA + H+ + Nicotinamide adenine dinucleotide - reduced in the peroxisome. 3-hydroxyacyl-CoA dehydrogenase (3-oxotetradecanoyl-CoA) (EC 1.1.1.211, 1.1.1.35), no gene assigned.
- 3-Oxotetradecanoyl-CoA + H+ + Nicotinamide adenine dinucleotide - reduced => (S)-3-Hydroxytetradecanoyl-CoA + Nicotinamide adenine dinucleotide in the peroxisome. 3-hydroxyacyl-CoA dehydrogenase (3-oxotetradecanoyl-CoA) (EC 1.1.1.211, 1.1.1.35), no gene assigned.
- (S)-3-Hydroxytetradecanoyl-CoA => H2O + Trans-Tetradec-2-enoyl-CoA in the peroxisome. 3-hydroxyacyl-CoA dehydratase (3-hydroxytetradecanoyl-CoA) (EC 4.2.1.17, 4.2.1.74), no gene assigned.
- H2O + Trans-Hexadec-2-enoyl-CoA => (S)-3-Hydroxyhexadecanoyl-CoA in the peroxisome. 3-hydroxyacyl-CoA dehydratase (3-hydroxyhexadecanoyl-CoA) (EC 4.2.1.17, 4.2.1.74), no gene assigned.
- (S)-3-Hydroxyhexadecanoyl-CoA + Nicotinamide adenine dinucleotide => 3-Oxohexadecanoyl-CoA + H+ + Nicotinamide adenine dinucleotide - reduced in the peroxisome. 3-hydroxyacyl-CoA dehydrogenase (3-oxohexadecanoyl-CoA) (EC 1.1.1.211, 1.1.1.35), no gene assigned.
- 3-Oxohexadecanoyl-CoA + H+ + Nicotinamide adenine dinucleotide - reduced => (S)-3-Hydroxyhexadecanoyl-CoA + Nicotinamide adenine dinucleotide in the peroxisome. 3-hydroxyacyl-CoA dehydrogenase (3-oxohexadecanoyl-CoA) (EC 1.1.1.211, 1.1.1.35), no gene assigned.
- (S)-3-Hydroxyhexadecanoyl-CoA => H2O + Trans-Hexadec-2-enoyl-CoA in the peroxisome. 3-hydroxyacyl-CoA dehydratase (3-hydroxyhexadecanoyl-CoA) (EC 4.2.1.17, 4.2.1.74), no gene assigned.

Subsystem: Membrane Lipid Metabolism